eciML1515-isozyme (HanhanXioyoge/ECOMAP): Reactions with no subsystem (part 5 of 5)
Organism: Escherichia coli str. K-12 substr. MG1655
831 reactions and 358 genes.

664. Phosphatidylglycerol phosphate phosphatase (n-C14:1)
   H2O + Phosphatidylglycerophosphate (ditetradec-7-enoyl, n-C14:1) + 0.341424 prot_pool -> Phosphatidylglycerol (ditetradec-7-enoyl, n-C14:1) + Phosphate  (cytosol)
   Genes: pgpB [b1278]

665. Phosphatidylglycerol phosphate phosphatase (n-C16:0), EC 3.1.3.27
   H2O + Phosphatidylglycerophosphate (dihexadecanoyl, n-C16:0) + 0.224745 prot_pool -> Phosphatidylglycerol (dihexadecanoyl, n-C16:0) + Phosphate  (cytosol)
   Genes: pgpA [b0418]

666. Phosphatidylglycerol phosphate phosphatase (n-C16:0), EC 3.1.3.27
   H2O + Phosphatidylglycerophosphate (dihexadecanoyl, n-C16:0) + 0.335891 prot_pool -> Phosphatidylglycerol (dihexadecanoyl, n-C16:0) + Phosphate  (cytosol)
   Genes: pgpB [b1278]

667. Phosphatidylglycerol phosphate phosphatase (n-C16:1), EC 3.1.3.27
   H2O + Phosphatidylglycerophosphate (dihexadec-9-enoyl, n-C16:1) + 0.224745 prot_pool -> Phosphatidylglycerol (dihexadec-9-enoyl, n-C16:1) + Phosphate  (cytosol)
   Genes: pgpA [b0418]

668. Phosphatidylglycerol phosphate phosphatase (n-C16:1), EC 3.1.3.27
   H2O + Phosphatidylglycerophosphate (dihexadec-9-enoyl, n-C16:1) + 0.335891 prot_pool -> Phosphatidylglycerol (dihexadec-9-enoyl, n-C16:1) + Phosphate  (cytosol)
   Genes: pgpB [b1278]

669. Phosphatidylglycerol phosphate phosphatase (n-C18:0), EC 3.1.3.27
   H2O + Phosphatidylglycerophosphate (dioctadecanoyl, n-C18:0) + 0.224745 prot_pool -> Phosphatidylglycerol (dioctadecanoyl, n-C18:0) + Phosphate  (cytosol)
   Genes: pgpA [b0418]

670. Phosphatidylglycerol phosphate phosphatase (n-C18:0), EC 3.1.3.27
   H2O + Phosphatidylglycerophosphate (dioctadecanoyl, n-C18:0) + 0.335891 prot_pool -> Phosphatidylglycerol (dioctadecanoyl, n-C18:0) + Phosphate  (cytosol)
   Genes: pgpB [b1278]

671. Phosphatidylglycerol phosphate phosphatase (n-C18:1), EC 3.1.3.27
   H2O + Phosphatidylglycerophosphate (dioctadec-11-enoyl, n-C18:1) + 0.335891 prot_pool -> Phosphatidylglycerol (dioctadec-11-enoyl, n-C18:1) + Phosphate  (cytosol)
   Genes: pgpB [b1278]

672. Phosphatidylglycerol phosphate phosphatase (n-C18:1), EC 3.1.3.27
   H2O + Phosphatidylglycerophosphate (dioctadec-11-enoyl, n-C18:1) + 0.224745 prot_pool -> Phosphatidylglycerol (dioctadec-11-enoyl, n-C18:1) + Phosphate  (cytosol)
   Genes: pgpA [b0418]

673. Pyrimidine phosphatase, EC 3.1.3.104, 3.1.3.-
   5-Amino-6-(5'-phosphoribitylamino)uracil + H2O + 2.99563 prot_pool -> 4-(1-D-Ribitylamino)-5-aminouracil + Phosphate  (cytosol)
   Genes: ybjI [b0844]

674. Pyrimidine phosphatase, EC 3.1.3.104, 3.1.3.-
   5-Amino-6-(5'-phosphoribitylamino)uracil + H2O + 2.69067 prot_pool -> 4-(1-D-Ribitylamino)-5-aminouracil + Phosphate  (cytosol)
   Genes: yigB [b3812]

675. Inorganic triphosphatase, EC 3.6.1.25
   H2O + Inorganic triphosphate + 0.00204416 prot_pool -> H+ + Phosphate + Diphosphate  (cytosol)
   Genes: ppx [b2502]

676. Inorganic triphosphatase, EC 3.6.1.25
   H2O + Inorganic triphosphate + 0.000945851 prot_pool -> H+ + Phosphate + Diphosphate  (cytosol)
   Genes: umpG [b2744]

677. Inorganic diphosphatase, EC 3.6.1.1
   H2O + Diphosphate + 0.0191595 prot_pool -> H+ + 2 Phosphate  (cytosol)
   Genes: umpG [b2744]

678. Inorganic diphosphatase, EC 3.6.1.1
   H2O + Diphosphate + 0.0414074 prot_pool -> H+ + 2 Phosphate  (cytosol)
   Genes: ppx [b2502]

679. Inorganic diphosphatase, EC 3.6.1.1
   H2O + Diphosphate + 0.0140342 prot_pool -> H+ + 2 Phosphate  (cytosol)
   Genes: ppa [b4226]

680. Pyruvate kinase, EC 2.7.1.40
   ADP + H+ + Phosphoenolpyruvate + 0.00445251 prot_pool -> ATP + Pyruvate  (cytosol)
   Genes: pykA [b1854]

681. Pyruvate kinase, EC 2.7.1.40
   ADP + H+ + Phosphoenolpyruvate + 0.00439806 prot_pool -> ATP + Pyruvate  (cytosol)
   Genes: pykF [b1676]

682. L-serine deaminase, EC 4.3.1.15, 4.3.1.19, 4.3.1.17
   L-Serine + 0.0247763 prot_pool -> Ammonium + Pyruvate  (cytosol)
   Genes: tdcG [b4471]

683. L-serine deaminase, EC 4.3.1.15, 4.3.1.19, 4.3.1.17
   L-Serine + 0.0249729 prot_pool -> Ammonium + Pyruvate  (cytosol)
   Genes: sdaA [b1814]

684. L-serine deaminase, EC 4.3.1.15, 4.3.1.19, 4.3.1.17
   L-Serine + 0.0248943 prot_pool -> Ammonium + Pyruvate  (cytosol)
   Genes: sdaB [b2797]

685. L-serine deaminase, EC 4.3.1.15, 4.3.1.19, 4.3.1.17
   L-Serine + 0.333163 prot_pool -> Ammonium + Pyruvate  (cytosol)
   Genes: tnaA [b3708]

686. L-serine deaminase, EC 4.3.1.15, 4.3.1.19, 4.3.1.17
   L-Serine + 0.00692126 prot_pool -> Ammonium + Pyruvate  (cytosol)
   Genes: tdcB [b3117]

687. S-Formylglutathione hydralase, EC 3.1.2.12
   S-Formylglutathione + H2O + 3.36963 prot_pool -> Formate + Reduced glutathione + H+  (cytosol)
   Genes: yeiG [b2154]

688. 2-hydroxyethyldisulfide reductase
   2-hydroxyethyldisulfide + 2 Reduced glutathione + 0.845818 prot_pool -> Oxidized glutathione + 2 Mercaptoethanol  (cytosol)
   Genes: yghU [b2989]

689. 2-hydroxyethyldisulfide reductase
   2-hydroxyethyldisulfide + 2 Reduced glutathione + 0.347431 prot_pool -> Oxidized glutathione + 2 Mercaptoethanol  (cytosol)
   Genes: yfcG [b2302]

690. Glutaredoxin reductase, EC 1.8.4.2
   Glutaredoxin (oxidized) + 2 Reduced glutathione + 0.000169097 prot_pool -> Glutaredoxin (reduced) + Oxidized glutathione  (cytosol)
   Genes: grxB [b1064]

691. Phosphoadenylyl-sulfate reductase (glutaredoxin), EC 1.8.4.8
   Glutaredoxin (reduced) + 3'-Phosphoadenylyl sulfate + 30.7736 prot_pool -> Glutaredoxin (oxidized) + 2 H+ + Adenosine 3',5'-bisphosphate + Sulfite  (cytosol)
   Genes: grxC [b3610] and cysH [b2762]

692. Glutaredoxin reductase, EC 1.8.4.2
   Glutaredoxin (oxidized) + 2 Reduced glutathione + 0.0139454 prot_pool -> Glutaredoxin (reduced) + Oxidized glutathione  (cytosol)
   Genes: grxC [b3610]

693. Phosphoadenylyl-sulfate reductase (glutaredoxin), EC 1.8.4.8
   Glutaredoxin (reduced) + 3'-Phosphoadenylyl sulfate + 31.228 prot_pool -> Glutaredoxin (oxidized) + 2 H+ + Adenosine 3',5'-bisphosphate + Sulfite  (cytosol)
   Genes: grxA [b0849] and cysH [b2762]

694. Glutaredoxin reductase, EC 1.8.4.2
   Glutaredoxin (oxidized) + 2 Reduced glutathione + 0.000178875 prot_pool -> Glutaredoxin (reduced) + Oxidized glutathione  (cytosol)
   Genes: grxD [b1654]

695. Phosphoadenylyl-sulfate reductase (glutaredoxin), EC 1.8.4.8
   Glutaredoxin (reduced) + 3'-Phosphoadenylyl sulfate + 43.3881 prot_pool -> Glutaredoxin (oxidized) + 2 H+ + Adenosine 3',5'-bisphosphate + Sulfite  (cytosol)
   Genes: grxB [b1064] and cysH [b2762]

696. Glutaredoxin reductase, EC 1.8.4.2
   Glutaredoxin (oxidized) + 2 Reduced glutathione + 0.0233937 prot_pool -> Glutaredoxin (reduced) + Oxidized glutathione  (cytosol)
   Genes: grxA [b0849]

697. Phosphoadenylyl-sulfate reductase (glutaredoxin), EC 1.8.4.8
   Glutaredoxin (reduced) + 3'-Phosphoadenylyl sulfate + 33.8765 prot_pool -> Glutaredoxin (oxidized) + 2 H+ + Adenosine 3',5'-bisphosphate + Sulfite  (cytosol)
   Genes: grxD [b1654] and cysH [b2762]

698. Ribonucleoside-diphosphate reductase (ADP) (glutaredoxin)
   ADP + Glutaredoxin (reduced) + 3.04203 prot_pool -> DADP + Glutaredoxin (oxidized) + H2O  (cytosol)
   Genes: nrdE [b2675] and nrdF [b2676] and grxB [b1064]

699. Ribonucleoside-diphosphate reductase (ADP) (glutaredoxin)
   ADP + Glutaredoxin (reduced) + 2.71445 prot_pool -> DADP + Glutaredoxin (oxidized) + H2O  (cytosol)
   Genes: nrdE [b2675] and nrdF [b2676] and grxC [b3610]

700. Ribonucleoside-diphosphate reductase (ADP) (glutaredoxin)
   ADP + Glutaredoxin (reduced) + 2.72625 prot_pool -> DADP + Glutaredoxin (oxidized) + H2O  (cytosol)
   Genes: grxA [b0849] and nrdE [b2675] and nrdF [b2676]

701. Ribonucleoside-diphosphate reductase (ADP) (glutaredoxin)
   ADP + Glutaredoxin (reduced) + 2.79503 prot_pool -> DADP + Glutaredoxin (oxidized) + H2O  (cytosol)
   Genes: nrdE [b2675] and nrdF [b2676] and grxD [b1654]

702. Ribonucleoside-diphosphate reductase (GDP) (glutaredoxin)
   GDP + Glutaredoxin (reduced) + 2.72625 prot_pool -> DGDP + Glutaredoxin (oxidized) + H2O  (cytosol)
   Genes: grxA [b0849] and nrdE [b2675] and nrdF [b2676]

703. Ribonucleoside-diphosphate reductase (GDP) (glutaredoxin)
   GDP + Glutaredoxin (reduced) + 3.04203 prot_pool -> DGDP + Glutaredoxin (oxidized) + H2O  (cytosol)
   Genes: nrdE [b2675] and nrdF [b2676] and grxB [b1064]

704. Ribonucleoside-diphosphate reductase (GDP) (glutaredoxin)
   GDP + Glutaredoxin (reduced) + 2.79503 prot_pool -> DGDP + Glutaredoxin (oxidized) + H2O  (cytosol)
   Genes: nrdE [b2675] and nrdF [b2676] and grxD [b1654]

705. Ribonucleoside-diphosphate reductase (GDP) (glutaredoxin)
   GDP + Glutaredoxin (reduced) + 2.71445 prot_pool -> DGDP + Glutaredoxin (oxidized) + H2O  (cytosol)
   Genes: nrdE [b2675] and nrdF [b2676] and grxC [b3610]

706. Ribonucleoside-diphosphate reductase (CDP) (glutaredoxin)
   CDP + Glutaredoxin (reduced) + 2.72625 prot_pool -> DCDP + Glutaredoxin (oxidized) + H2O  (cytosol)
   Genes: grxA [b0849] and nrdE [b2675] and nrdF [b2676]

707. Ribonucleoside-diphosphate reductase (CDP) (glutaredoxin)
   CDP + Glutaredoxin (reduced) + 2.71445 prot_pool -> DCDP + Glutaredoxin (oxidized) + H2O  (cytosol)
   Genes: nrdE [b2675] and nrdF [b2676] and grxC [b3610]

708. Ribonucleoside-diphosphate reductase (CDP) (glutaredoxin)
   CDP + Glutaredoxin (reduced) + 3.04203 prot_pool -> DCDP + Glutaredoxin (oxidized) + H2O  (cytosol)
   Genes: nrdE [b2675] and nrdF [b2676] and grxB [b1064]

709. Ribonucleoside-diphosphate reductase (CDP) (glutaredoxin)
   CDP + Glutaredoxin (reduced) + 2.79503 prot_pool -> DCDP + Glutaredoxin (oxidized) + H2O  (cytosol)
   Genes: nrdE [b2675] and nrdF [b2676] and grxD [b1654]

710. Ribonucleoside-diphosphate reductase (UDP) (glutaredoxin)
   Glutaredoxin (reduced) + UDP + 2.72625 prot_pool -> DUDP + Glutaredoxin (oxidized) + H2O  (cytosol)
   Genes: grxA [b0849] and nrdE [b2675] and nrdF [b2676]

711. Ribonucleoside-diphosphate reductase (UDP) (glutaredoxin)
   Glutaredoxin (reduced) + UDP + 2.71445 prot_pool -> DUDP + Glutaredoxin (oxidized) + H2O  (cytosol)
   Genes: nrdE [b2675] and nrdF [b2676] and grxC [b3610]

712. Ribonucleoside-diphosphate reductase (UDP) (glutaredoxin)
   Glutaredoxin (reduced) + UDP + 2.79503 prot_pool -> DUDP + Glutaredoxin (oxidized) + H2O  (cytosol)
   Genes: nrdE [b2675] and nrdF [b2676] and grxD [b1654]

713. Ribonucleoside-diphosphate reductase (UDP) (glutaredoxin)
   Glutaredoxin (reduced) + UDP + 3.04203 prot_pool -> DUDP + Glutaredoxin (oxidized) + H2O  (cytosol)
   Genes: nrdE [b2675] and nrdF [b2676] and grxB [b1064]

714. S-Formylglutathione hydralase, EC 3.1.2.12
   S-Formylglutathione + H2O + 0.306277 prot_pool -> Formate + Reduced glutathione + H+  (cytosol)
   Genes: frmB [b0355]

715. Superoxide dismutase, EC 1.15.1.1
   2 H+ + 2 Superoxide anion + 6.41583e-05 prot_pool -> Hydrogen peroxide + O2  (cytosol)
   Genes: sodA [b3908]

716. Superoxide dismutase, EC 1.15.1.1
   2 H+ + 2 Superoxide anion + 5.90722e-05 prot_pool -> Hydrogen peroxide + O2  (cytosol)
   Genes: sodB [b1656]

717. Tellurite methyltransferase
   S-Adenosyl-L-methionine + Tellurite + 1.71844 prot_pool -> S-Adenosyl-L-homocysteine + Methanetelluronate  (cytosol)
   Genes: tehB [b1430]

718. L-allo-Threonine Aldolase
   L-Allo-threonine + 0.0196688 prot_pool -> Acetaldehyde + Glycine  (cytosol)
   Genes: glyA [b2551]

719. L-allo-Threonine Aldolase
   L-Allo-threonine + 1.12389 prot_pool -> Acetaldehyde + Glycine  (cytosol)
   Genes: ltaE [b0870]

720. Threonine aldolase, EC 4.1.2.5, 4.1.2.48
   L-Threonine + 0.0196688 prot_pool -> Acetaldehyde + Glycine  (cytosol)
   Genes: glyA [b2551]

721. Threonine aldolase, EC 4.1.2.5, 4.1.2.48
   L-Threonine + 1.12389 prot_pool -> Acetaldehyde + Glycine  (cytosol)
   Genes: ltaE [b0870]

722. L-threonine dehydrogenase, EC 1.1.1.103
   Nicotinamide adenine dinucleotide + L-Threonine + 0.0187496 prot_pool -> L-2-Amino-3-oxobutanoate + H+ + Nicotinamide adenine dinucleotide - reduced  (cytosol)
   Genes: tdh [b3616]

723. L-threonine dehydrogenase, EC 1.1.1.103
   Nicotinamide adenine dinucleotide + L-Threonine + 0.0203165 prot_pool -> L-2-Amino-3-oxobutanoate + H+ + Nicotinamide adenine dinucleotide - reduced  (cytosol)
   Genes: yiaY [b3589]

724. L-threonine deaminase, EC 4.3.1.19
   L-Threonine + 0.0110394 prot_pool -> 2-Oxobutanoate + Ammonium  (cytosol)
   Genes: ilvA [b3772]

725. 2-Oxobutanoate formate lyase, EC 2.3.1.54
   2-Oxobutanoate + Coenzyme A + 2.77441 prot_pool -> Formate + Propanoyl-CoA  (cytosol)
   Genes: pflA [b0902] and pflB [b0903] and grcA [b2579]

726. 2-Oxobutanoate formate lyase, EC 2.3.1.54
   2-Oxobutanoate + Coenzyme A + 2.46443 prot_pool -> Formate + Propanoyl-CoA  (cytosol)
   Genes: pflA [b0902] and pflB [b0903]

727. 2-Oxobutanoate formate lyase, EC 2.3.1.54
   2-Oxobutanoate + Coenzyme A + 2.67821 prot_pool -> Formate + Propanoyl-CoA  (cytosol)
   Genes: pflA [b0902] and tdcE [b3114]

728. L-threonine deaminase, EC 4.3.1.19
   L-Threonine + 0.00692126 prot_pool -> 2-Oxobutanoate + Ammonium  (cytosol)
   Genes: tdcB [b3117]

729. Undecaprenyl-diphosphatase
   H2O + Undecaprenyl diphosphate + 0.691327 prot_pool -> H+ + Phosphate + Undecaprenyl phosphate  (cytosol)
   Genes: ybjG [b0841]

730. Undecaprenyl-diphosphatase
   H2O + Undecaprenyl diphosphate + 0.89571 prot_pool -> H+ + Phosphate + Undecaprenyl phosphate  (cytosol)
   Genes: pgpB [b1278]

731. Undecaprenyl-diphosphatase
   H2O + Undecaprenyl diphosphate + 0.918488 prot_pool -> H+ + Phosphate + Undecaprenyl phosphate  (cytosol)
   Genes: bacA [b3057]

732. UMP kinase (reversible), EC 2.7.4.4, 2.7.4.22, 2.7.4.14
   ADP + UDP + 0.00527207 prot_pool -> ATP + UMP  (cytosol)
   Genes: cmk [b0910]

733. UMP kinase (reversible), EC 2.7.4.4, 2.7.4.22, 2.7.4.14
   ADP + UDP + 0.00553284 prot_pool -> ATP + UMP  (cytosol)
   Genes: pyrH [b0171]

734. L-xylulokinase, EC 2.7.1.53
   ATP + L-Xylulose + 1.33139 prot_pool -> ADP + H+ + L-Xylulose 5-phosphate  (cytosol)
   Genes: araB [b0063]

735. L-xylulokinase, EC 2.7.1.53
   ATP + L-Xylulose + 0.93432 prot_pool -> ADP + H+ + L-Xylulose 5-phosphate  (cytosol)
   Genes: lyxK [b3580]

736. Xylulokinase, EC 2.7.1.17
   ATP + D-Xylulose + 0.00257109 prot_pool -> ADP + H+ + D-Xylulose 5-phosphate  (cytosol)
   Genes: araB [b0063]

737. Xylulokinase, EC 2.7.1.17
   ATP + D-Xylulose + 0.0573181 prot_pool -> ADP + H+ + D-Xylulose 5-phosphate  (cytosol)
   Genes: xylB [b3564]

738. 5-keto-D-gluconate 5-reductase
   D-Gluconate + Nicotinamide adenine dinucleotide + 313.31 prot_pool -> 5-Dehydro-D-gluconate + H+ + Nicotinamide adenine dinucleotide - reduced  (cytosol)
   Genes: kduD [b2842]

739. 5-keto-D-gluconate 5-reductase (reversible)
   5-Dehydro-D-gluconate + H+ + Nicotinamide adenine dinucleotide - reduced + 313.31 prot_pool -> D-Gluconate + Nicotinamide adenine dinucleotide  (cytosol)
   Genes: kduD [b2842]

740. 5-keto-D-gluconate 5-reductase
   D-Gluconate + Nicotinamide adenine dinucleotide + 0.0208811 prot_pool -> 5-Dehydro-D-gluconate + H+ + Nicotinamide adenine dinucleotide - reduced  (cytosol)
   Genes: idnO [b4266]

741. 5-keto-D-gluconate 5-reductase (reversible)
   5-Dehydro-D-gluconate + H+ + Nicotinamide adenine dinucleotide - reduced + 0.0208811 prot_pool -> D-Gluconate + Nicotinamide adenine dinucleotide  (cytosol)
   Genes: idnO [b4266]

742. Gluconokinase, EC 2.7.1.12
   ATP + D-Gluconate + 0.571433 prot_pool -> 6-Phospho-D-gluconate + ADP + H+  (cytosol)
   Genes: gntK [b3437]

743. Phosphogluconate phosphatase
   6-Phospho-D-gluconate + H2O + 2.82674 prot_pool -> D-Gluconate + Phosphate  (cytosol)
   Genes: yieH [b3715]

744. Gluconokinase, EC 2.7.1.12
   ATP + D-Gluconate + 0.614152 prot_pool -> 6-Phospho-D-gluconate + ADP + H+  (cytosol)
   Genes: idnK [b4268]

745. Phosphogluconate phosphatase
   6-Phospho-D-gluconate + H2O + 5.55686 prot_pool -> D-Gluconate + Phosphate  (cytosol)
   Genes: yqaB [b2690]

746. Aconitase (half-reaction A, Citrate hydro-lyase), EC 4.2.1.3
   Citrate + 4.90031 prot_pool -> Cis-Aconitate + H2O  (cytosol)
   Genes: acnB [b0118]

747. Aconitase (half-reaction A, Citrate hydro-lyase) (reversible), EC 4.2.1.3
   Cis-Aconitate + H2O + 4.99455 prot_pool -> Citrate  (cytosol)
   Genes: acnB [b0118]

748. Aconitase (half-reaction A, Citrate hydro-lyase), EC 4.2.1.3
   Citrate + 5.11934 prot_pool -> Cis-Aconitate + H2O  (cytosol)
   Genes: acnA [b1276]

749. Aconitase (half-reaction A, Citrate hydro-lyase) (reversible), EC 4.2.1.3
   Cis-Aconitate + H2O + 5.21779 prot_pool -> Citrate  (cytosol)
   Genes: acnA [b1276]

750. Aconitase (half-reaction B, Isocitrate hydro-lyase), EC 4.2.1.3
   Cis-Aconitate + H2O + 4.99455 prot_pool -> Isocitrate  (cytosol)
   Genes: acnB [b0118]

751. Aconitase (half-reaction B, Isocitrate hydro-lyase) (reversible), EC 4.2.1.3
   Isocitrate + 23.6106 prot_pool -> Cis-Aconitate + H2O  (cytosol)
   Genes: acnB [b0118]

752. Aconitase (half-reaction B, Isocitrate hydro-lyase), EC 4.2.1.3
   Cis-Aconitate + H2O + 5.21779 prot_pool -> Isocitrate  (cytosol)
   Genes: acnA [b1276]

753. Aconitase (half-reaction B, Isocitrate hydro-lyase) (reversible), EC 4.2.1.3
   Isocitrate + 24.6659 prot_pool -> Cis-Aconitate + H2O  (cytosol)
   Genes: acnA [b1276]

754. Dimethyl sulfoxide reductase (Menaquinol 8)
   Dimethyl sulfoxide + Menaquinol 8 + 2.37303 prot_pool -> Dimethyl sulfide + H2O + Menaquinone 8  (cytosol)
   Genes: ynfG [b1589] and ynfH [b1590] and ynfF [b1588] and ynfE [b1587]

755. L-Lactate dehydrogenase (menaquinone), EC 1.1.2.3
   L-Lactate + Menaquinone 8 + 0.0612339 prot_pool -> Menaquinol 8 + Pyruvate  (cytosol)
   Genes: ykgE [b0306] and ykgG [b0308] and ykgF [b0307]

756. Dimethyl sulfoxide reductase (Menaquinol 8)
   Dimethyl sulfoxide + Menaquinol 8 + 0.0851619 prot_pool -> Dimethyl sulfide + H2O + Menaquinone 8  (cytosol)
   Genes: dmsB [b0895] and dmsC [b0896] and dmsA [b0894]

757. L-Lactate dehydrogenase (menaquinone), EC 1.1.2.3
   L-Lactate + Menaquinone 8 + 0.0250928 prot_pool -> Menaquinol 8 + Pyruvate  (cytosol)
   Genes: lldD [b3605]

758. Trimethylamine N-oxide reductase (menaquinol 8)
   H+ + Menaquinol 8 + Trimethylamine N-oxide + 0.0332719 prot_pool -> H2O + Menaquinone 8 + Trimethylamine  (cytosol)
   Genes: dmsB [b0895] and dmsC [b0896] and dmsA [b0894]

759. NADH dehydrogenase (menaquinone-8 & 0 protons)
   H+ + Menaquinone 8 + Nicotinamide adenine dinucleotide - reduced + 424.364 prot_pool -> Menaquinol 8 + Nicotinamide adenine dinucleotide  (cytosol)
   Genes: ndh [b1109]

760. Trimethylamine N-oxide reductase (menaquinol 8)
   H+ + Menaquinol 8 + Trimethylamine N-oxide + 0.0104917 prot_pool -> H2O + Menaquinone 8 + Trimethylamine  (cytosol)
   Genes: ynfG [b1589] and ynfH [b1590] and ynfF [b1588] and ynfE [b1587]

761. NADH dehydrogenase (menaquinone-8 & 0 protons)
   H+ + Menaquinone 8 + Nicotinamide adenine dinucleotide - reduced + 0.0838153 prot_pool -> Menaquinol 8 + Nicotinamide adenine dinucleotide  (cytosol)
   Genes: yieF [b3713]

762. NADH dehydrogenase (menaquinone-8 & 0 protons)
   H+ + Menaquinone 8 + Nicotinamide adenine dinucleotide - reduced + 0.0151426 prot_pool -> Menaquinol 8 + Nicotinamide adenine dinucleotide  (cytosol)
   Genes: kefF [b0046]

763. NADH dehydrogenase (menaquinone-8 & 0 protons)
   H+ + Menaquinone 8 + Nicotinamide adenine dinucleotide - reduced + 0.650624 prot_pool -> Menaquinol 8 + Nicotinamide adenine dinucleotide  (cytosol)
   Genes: wrbA [b1004]

764. DsbD reductase
   Fused thiol:disulfide interchange protein (oxidized) + Reduced thioredoxin + 5.96836 prot_pool -> Fused thiol:disulfide interchange protein (reduced) + Oxidized thioredoxin  (cytosol)
   Genes: trxC [b2582] and dsbD [b4136]

765. Thioredoxin reductase (NADPH), EC 1.8.1.9, 1.6.4.5
   H+ + Nicotinamide adenine dinucleotide phosphate - reduced + Oxidized thioredoxin + 0.107526 prot_pool -> Nicotinamide adenine dinucleotide phosphate + Reduced thioredoxin  (cytosol)
   Genes: trxB [b0888] and trxA [b3781]

766. DsbD reductase
   Fused thiol:disulfide interchange protein (oxidized) + Reduced thioredoxin + 5.67917 prot_pool -> Fused thiol:disulfide interchange protein (reduced) + Oxidized thioredoxin  (cytosol)
   Genes: trxA [b3781] and dsbD [b4136]

767. Thioredoxin reductase (NADPH), EC 1.8.1.9, 1.6.4.5
   H+ + Nicotinamide adenine dinucleotide phosphate - reduced + Oxidized thioredoxin + 0.116206 prot_pool -> Nicotinamide adenine dinucleotide phosphate + Reduced thioredoxin  (cytosol)
   Genes: trxC [b2582] and trxB [b0888]

768. L-methionine-S-oxide reductase, EC 1.8.4.14, 1.8.4.13
   L-Methionine Sulfoxide + Reduced thioredoxin + 1.56481 prot_pool -> H2O + L-Methionine + Oxidized thioredoxin  (cytosol)
   Genes: trxC [b2582] and msrA [b4219]

769. L-methionine-S-oxide reductase, EC 1.8.4.14, 1.8.4.13
   L-Methionine Sulfoxide + Reduced thioredoxin + 1.41393 prot_pool -> H2O + L-Methionine + Oxidized thioredoxin  (cytosol)
   Genes: trxA [b3781] and msrA [b4219]

770. L-methionine-S-oxide reductase, EC 1.8.4.14, 1.8.4.13
   L-Methionine Sulfoxide + Reduced thioredoxin + 4.08237 prot_pool -> H2O + L-Methionine + Oxidized thioredoxin  (cytosol)
   Genes: bisC [b3551] and trxC [b2582]

771. L-methionine-S-oxide reductase, EC 1.8.4.14, 1.8.4.13
   L-Methionine Sulfoxide + Reduced thioredoxin + 3.93148 prot_pool -> H2O + L-Methionine + Oxidized thioredoxin  (cytosol)
   Genes: bisC [b3551] and trxA [b3781]

772. L-methionine-R-sulfoxide reductase, EC 1.8.4.14
   L-methionine-R-sulfoxide + Reduced thioredoxin + 1.24823 prot_pool -> H2O + L-Methionine + Oxidized thioredoxin  (cytosol)
   Genes: trxC [b2582] and msrB [b1778]

773. L-methionine-R-sulfoxide reductase, EC 1.8.4.14
   L-methionine-R-sulfoxide + Reduced thioredoxin + 1.09734 prot_pool -> H2O + L-Methionine + Oxidized thioredoxin  (cytosol)
   Genes: trxA [b3781] and msrB [b1778]

774. L-methionine-R-sulfoxide reductase, EC 1.8.4.14
   L-methionine-R-sulfoxide + Reduced thioredoxin + 1.20487 prot_pool -> H2O + L-Methionine + Oxidized thioredoxin  (cytosol)
   Genes: msrC [b1832] and trxA [b3781]

775. L-methionine-R-sulfoxide reductase, EC 1.8.4.14
   L-methionine-R-sulfoxide + Reduced thioredoxin + 1.35576 prot_pool -> H2O + L-Methionine + Oxidized thioredoxin  (cytosol)
   Genes: msrC [b1832] and trxC [b2582]

776. Phosphoadenylyl-sulfate reductase (thioredoxin), EC 1.8.4.8
   3'-Phosphoadenylyl sulfate + Reduced thioredoxin + 36.0954 prot_pool -> 2 H+ + Adenosine 3',5'-bisphosphate + Sulfite + Oxidized thioredoxin  (cytosol)
   Genes: trxC [b2582] and cysH [b2762]

777. Phosphoadenylyl-sulfate reductase (thioredoxin), EC 1.8.4.8
   3'-Phosphoadenylyl sulfate + Reduced thioredoxin + 32.9876 prot_pool -> 2 H+ + Adenosine 3',5'-bisphosphate + Sulfite + Oxidized thioredoxin  (cytosol)
   Genes: trxA [b3781] and cysH [b2762]

778. Ribonucleoside-diphosphate reductase (ADP), EC 1.17.4.1
   ADP + Reduced thioredoxin + 3.11901 prot_pool -> DADP + H2O + Oxidized thioredoxin  (cytosol)
   Genes: trxC [b2582] and nrdA [b2234] and nrdB [b2235]

779. Ribonucleoside-diphosphate reductase (ADP), EC 1.17.4.1
   ADP + Reduced thioredoxin + 3.03831 prot_pool -> DADP + H2O + Oxidized thioredoxin  (cytosol)
   Genes: trxA [b3781] and nrdA [b2234] and nrdB [b2235]

780. Ribonucleoside-diphosphate reductase (GDP), EC 1.17.4.1
   GDP + Reduced thioredoxin + 3.03831 prot_pool -> DGDP + H2O + Oxidized thioredoxin  (cytosol)
   Genes: trxA [b3781] and nrdA [b2234] and nrdB [b2235]

781. Ribonucleoside-diphosphate reductase (GDP), EC 1.17.4.1
   GDP + Reduced thioredoxin + 3.11901 prot_pool -> DGDP + H2O + Oxidized thioredoxin  (cytosol)
   Genes: trxC [b2582] and nrdA [b2234] and nrdB [b2235]

782. Ribonucleoside-diphosphate reductase (CDP), EC 1.17.4.1
   CDP + Reduced thioredoxin + 3.03831 prot_pool -> DCDP + H2O + Oxidized thioredoxin  (cytosol)
   Genes: trxA [b3781] and nrdA [b2234] and nrdB [b2235]

783. Ribonucleoside-diphosphate reductase (CDP), EC 1.17.4.1
   CDP + Reduced thioredoxin + 3.11901 prot_pool -> DCDP + H2O + Oxidized thioredoxin  (cytosol)
   Genes: trxC [b2582] and nrdA [b2234] and nrdB [b2235]

784. Ribonucleoside-diphosphate reductase (UDP), EC 1.17.4.1
   Reduced thioredoxin + UDP + 3.03831 prot_pool -> DUDP + H2O + Oxidized thioredoxin  (cytosol)
   Genes: trxA [b3781] and nrdA [b2234] and nrdB [b2235]

785. Ribonucleoside-diphosphate reductase (UDP), EC 1.17.4.1
   Reduced thioredoxin + UDP + 3.11901 prot_pool -> DUDP + H2O + Oxidized thioredoxin  (cytosol)
   Genes: nrdA [b2234] and nrdB [b2235] and trxC [b2582]

786. Hydrogen peroxide reductase (thioredoxin), EC 1.11.1.15, 1.11.1.16
   Hydrogen peroxide + Reduced thioredoxin + 0.156668 prot_pool -> 2 H2O + Oxidized thioredoxin  (cytosol)
   Genes: trxA [b3781] and bcp [b2480]

787. Hydrogen peroxide reductase (thioredoxin), EC 1.11.1.15, 1.11.1.16
   Hydrogen peroxide + Reduced thioredoxin + 0.108929 prot_pool -> 2 H2O + Oxidized thioredoxin  (cytosol)
   Genes: btuE [b1710]

788. Hydrogen peroxide reductase (thioredoxin), EC 1.11.1.15, 1.11.1.16
   Hydrogen peroxide + Reduced thioredoxin + 0.176612 prot_pool -> 2 H2O + Oxidized thioredoxin  (cytosol)
   Genes: trxC [b2582] and bcp [b2480]

789. Homoserine dehydrogenase (NADPH), EC 1.1.1.3
   L-Homoserine + Nicotinamide adenine dinucleotide phosphate + 0.435469 prot_pool -> L-Aspartate 4-semialdehyde + H+ + Nicotinamide adenine dinucleotide phosphate - reduced  (cytosol)
   Genes: metL [b3940]

790. Homoserine dehydrogenase (NADPH) (reversible), EC 1.1.1.3
   L-Aspartate 4-semialdehyde + H+ + Nicotinamide adenine dinucleotide phosphate - reduced + 0.435469 prot_pool -> L-Homoserine + Nicotinamide adenine dinucleotide phosphate  (cytosol)
   Genes: metL [b3940]

791. Homoserine dehydrogenase (NADPH), EC 1.1.1.3
   L-Homoserine + Nicotinamide adenine dinucleotide phosphate + 0.436606 prot_pool -> L-Aspartate 4-semialdehyde + H+ + Nicotinamide adenine dinucleotide phosphate - reduced  (cytosol)
   Genes: thrA [b0002]

792. Homoserine dehydrogenase (NADPH) (reversible), EC 1.1.1.3
   L-Aspartate 4-semialdehyde + H+ + Nicotinamide adenine dinucleotide phosphate - reduced + 0.436606 prot_pool -> L-Homoserine + Nicotinamide adenine dinucleotide phosphate  (cytosol)
   Genes: thrA [b0002]

793. Nucleoside-diphosphate kinase (ATP:CDP), EC 2.7.4.6
   ATP + CDP + 0.00206009 prot_pool -> ADP + CTP  (cytosol)
   Genes: ndk [b2518]

794. Nucleoside-diphosphate kinase (ATP:CDP) (reversible), EC 2.7.4.6
   ADP + CTP + 0.0187567 prot_pool -> ATP + CDP  (cytosol)
   Genes: ndk [b2518]

795. Nucleoside-diphosphate kinase (ATP:CDP), EC 2.7.4.6
   ATP + CDP + 0.00314229 prot_pool -> ADP + CTP  (cytosol)
   Genes: adk [b0474]

796. Nucleoside-diphosphate kinase (ATP:CDP) (reversible), EC 2.7.4.6
   ADP + CTP + 0.0286099 prot_pool -> ATP + CDP  (cytosol)
   Genes: adk [b0474]

797. Nucleoside triphosphate pyrophosphorylase (ctp), EC 3.6.1.8, 3.6.1.9, 3.6.1.65
   CTP + H2O + 0.270106 prot_pool -> CMP + H+ + Diphosphate  (cytosol)
   Genes: nudG [b1759]

798. Nucleoside triphosphate pyrophosphorylase (ctp), EC 3.6.1.8, 3.6.1.9, 3.6.1.65
   CTP + H2O + 0.327433 prot_pool -> CMP + H+ + Diphosphate  (cytosol)
   Genes: mazG [b2781]

799. Nucleoside-diphosphate kinase (ATP:dTDP), EC 2.7.4.6
   ATP + DTDP + 0.00314229 prot_pool -> ADP + DTTP  (cytosol)
   Genes: adk [b0474]

800. Nucleoside-diphosphate kinase (ATP:dTDP) (reversible), EC 2.7.4.6
   ADP + DTTP + 0.00314229 prot_pool -> ATP + DTDP  (cytosol)
   Genes: adk [b0474]

801. Nucleoside-diphosphate kinase (ATP:dTDP), EC 2.7.4.6
   ATP + DTDP + 0.00206009 prot_pool -> ADP + DTTP  (cytosol)
   Genes: ndk [b2518]

802. Nucleoside-diphosphate kinase (ATP:dTDP) (reversible), EC 2.7.4.6
   ADP + DTTP + 0.00206009 prot_pool -> ATP + DTDP  (cytosol)
   Genes: ndk [b2518]

803. Nucleoside triphosphate pyrophosphorylase (dttp), EC 3.6.1.19, 3.6.1.9
   DTTP + H2O + 0.19646 prot_pool -> DTMP + H+ + Diphosphate  (cytosol)
   Genes: mazG [b2781]

804. 5'-nucleotidase (dTMP), EC 3.1.3.35, 3.1.3.89, 3.1.3.5
   DTMP + H2O + 0.00987084 prot_pool -> Phosphate + Thymidine  (cytosol)
   Genes: umpG [b2744]

805. 5'-nucleotidase (dTMP), EC 3.1.3.35, 3.1.3.89, 3.1.3.5
   DTMP + H2O + 0.231186 prot_pool -> Phosphate + Thymidine  (cytosol)
   Genes: yjjG [b4374]

806. 5'-nucleotidase (dTMP), EC 3.1.3.35, 3.1.3.89, 3.1.3.5
   DTMP + H2O + 39.4236 prot_pool -> Phosphate + Thymidine  (cytosol)
   Genes: yfbR [b2291]

807. 5'-nucleotidase (dTMP), EC 3.1.3.35, 3.1.3.89, 3.1.3.5
   DTMP + H2O + 0.00743248 prot_pool -> Phosphate + Thymidine  (cytosol)
   Genes: yfdR [b2361]

808. Nucleoside triphosphate pyrophosphorylase (dttp), EC 3.6.1.19, 3.6.1.9
   DTTP + H2O + 0.105756 prot_pool -> DTMP + H+ + Diphosphate  (cytosol)
   Genes: nudI [b2251]

809. Nucleoside triphosphate pyrophosphorylase (dttp), EC 3.6.1.19, 3.6.1.9
   DTTP + H2O + 0.138986 prot_pool -> DTMP + H+ + Diphosphate  (cytosol)
   Genes: yhdE [b3248]

810. Ornithine carbamoyltransferase, EC 2.1.3.3
   Carbamoyl phosphate + Ornithine + 0.0750142 prot_pool -> L-Citrulline + H+ + Phosphate  (cytosol)
   Genes: argI [b4254]

811. Ornithine carbamoyltransferase (reversible), EC 2.1.3.3
   L-Citrulline + H+ + Phosphate + 0.341731 prot_pool -> Carbamoyl phosphate + Ornithine  (cytosol)
   Genes: argI [b4254]

812. Ornithine carbamoyltransferase, EC 2.1.3.3
   Carbamoyl phosphate + Ornithine + 0.00902623 prot_pool -> L-Citrulline + H+ + Phosphate  (cytosol)
   Genes: argF [b0273]

813. Ornithine carbamoyltransferase (reversible), EC 2.1.3.3
   L-Citrulline + H+ + Phosphate + 0.340991 prot_pool -> Carbamoyl phosphate + Ornithine  (cytosol)
   Genes: argF [b0273]

814. Ornithine Decarboxylase, EC 4.1.1.17
   H+ + Ornithine + 6.48824 prot_pool -> CO2 + Putrescine  (cytosol)
   Genes: speC [b2965]

815. Ornithine Decarboxylase, EC 4.1.1.17
   H+ + Ornithine + 6.73333 prot_pool -> CO2 + Putrescine  (cytosol)
   Genes: speF [b0693]

816. Phosphoglycerate mutase, EC 5.4.2.1, 5.4.2.11, 5.4.2.12
   D-Glycerate 2-phosphate + 0.0360556 prot_pool -> 3-Phospho-D-glycerate  (cytosol)
   Genes: gpmA [b0755]

817. Phosphoglycerate mutase (reversible), EC 5.4.2.1, 5.4.2.11, 5.4.2.12
   3-Phospho-D-glycerate + 0.024037 prot_pool -> D-Glycerate 2-phosphate  (cytosol)
   Genes: gpmA [b0755]

818. Phosphoglycerate mutase, EC 5.4.2.1, 5.4.2.11, 5.4.2.12
   D-Glycerate 2-phosphate + 1.56094 prot_pool -> 3-Phospho-D-glycerate  (cytosol)
   Genes: gpmM [b3612]

819. Phosphoglycerate mutase (reversible), EC 5.4.2.1, 5.4.2.11, 5.4.2.12
   3-Phospho-D-glycerate + 0.70952 prot_pool -> D-Glycerate 2-phosphate  (cytosol)
   Genes: gpmM [b3612]

820. Pyridoxal kinase, EC 2.7.1.35
   ATP + Pyridoxal + 3.72548 prot_pool -> ADP + H+ + Pyridoxal 5'-phosphate  (cytosol)
   Genes: pdxK [b2418]

821. Pyridoxal 5-phosphate phosphatase, EC 3.1.3.74
   H2O + Pyridoxal 5'-phosphate + 0.434865 prot_pool -> Phosphate + Pyridoxal  (cytosol)
   Genes: cof [b0446]

822. Pyridoxal kinase, EC 2.7.1.35
   ATP + Pyridoxal + 3.78285 prot_pool -> ADP + H+ + Pyridoxal 5'-phosphate  (cytosol)
   Genes: pdxY [b1636]

823. Pyridoxal 5-phosphate phosphatase, EC 3.1.3.74
   H2O + Pyridoxal 5'-phosphate + 0.589444 prot_pool -> Phosphate + Pyridoxal  (cytosol)
   Genes: yigL [b3826]

824. Pyridoxal 5-phosphate phosphatase, EC 3.1.3.74
   H2O + Pyridoxal 5'-phosphate + 0.432431 prot_pool -> Phosphate + Pyridoxal  (cytosol)
   Genes: ybhA [b0766]

825. Pyridoxal 5-phosphate phosphatase, EC 3.1.3.74
   H2O + Pyridoxal 5'-phosphate + 0.388932 prot_pool -> Phosphate + Pyridoxal  (cytosol)
   Genes: umpH [b0675]

826. Shikimate dehydrogenase, EC 1.1.1.25, 1.1.1.282
   3-Dehydroshikimate + H+ + Nicotinamide adenine dinucleotide phosphate - reduced + 0.0344749 prot_pool -> Nicotinamide adenine dinucleotide phosphate + Shikimate  (cytosol)
   Genes: aroE [b3281]

827. Shikimate dehydrogenase (reversible), EC 1.1.1.25, 1.1.1.282
   Nicotinamide adenine dinucleotide phosphate + Shikimate + 0.0344749 prot_pool -> 3-Dehydroshikimate + H+ + Nicotinamide adenine dinucleotide phosphate - reduced  (cytosol)
   Genes: aroE [b3281]

828. Shikimate dehydrogenase, EC 1.1.1.25, 1.1.1.282
   3-Dehydroshikimate + H+ + Nicotinamide adenine dinucleotide phosphate - reduced + 36.1435 prot_pool -> Nicotinamide adenine dinucleotide phosphate + Shikimate  (cytosol)
   Genes: ydiB [b1692]

829. Shikimate dehydrogenase (reversible), EC 1.1.1.25, 1.1.1.282
   Nicotinamide adenine dinucleotide phosphate + Shikimate + 36.1435 prot_pool -> 3-Dehydroshikimate + H+ + Nicotinamide adenine dinucleotide phosphate - reduced  (cytosol)
   Genes: ydiB [b1692]

830. Shikimate kinase, EC 2.7.1.71
   ATP + Shikimate + 0.0971576 prot_pool -> ADP + H+ + Shikimate 5-phosphate  (cytosol)
   Genes: aroK [b3390]

831. Shikimate kinase, EC 2.7.1.71
   ATP + Shikimate + 0.088662 prot_pool -> ADP + H+ + Shikimate 5-phosphate  (cytosol)
   Genes: aroL [b0388]